One subsystem of iAK692_autotrophy.xml (MEWorkbench/biocomponents), a genome-scale metabolic model of an organism or community that the file does not name: 26 reactions and 22 genes.

1. SP0621
   4 ubiquinone-8 [cytosol] + 2 plastoquinone-9 [cytosol] -> 2 plastoquinol-1 [cytosol] + O2 [cytosol] + 8 H+ [extra_organism]
   Genes: SPLC1_S102020 Closed in the default model.

2. SP0622
   5 ubiquinone-8 [cytosol] + 2 plastoquinone-9 [cytosol] -> 2 plastoquinol-1 [cytosol] + O2 [cytosol] + 8 H+ [extra_organism]
   Genes: SPLC1_S207330 Closed in the default model.

3. SP0623
   6 ubiquinone-8 [cytosol] + 2 plastoquinone-9 [cytosol] -> 2 plastoquinol-1 [cytosol] + O2 [cytosol] + 8 H+ [extra_organism]
   Genes: SPLC1_S501040 Closed in the default model.

4. SP0624
   7 ubiquinone-8 [cytosol] + 2 plastoquinone-9 [cytosol] -> 2 plastoquinol-1 [cytosol] + O2 [cytosol] + 8 H+ [extra_organism]
   Genes: SPLC1_S102690 Closed in the default model.

5. SP0625
   8 ubiquinone-8 [cytosol] + 2 plastoquinone-9 [cytosol] -> 2 plastoquinol-1 [cytosol] + O2 [cytosol] + 8 H+ [extra_organism]
   Genes: SPLC1_S010910 Closed in the default model.

6. SP0626
   9 ubiquinone-8 [cytosol] + 2 plastoquinone-9 [cytosol] -> 2 plastoquinol-1 [cytosol] + O2 [cytosol] + 8 H+ [extra_organism]
   Genes: SPLC1_S010920 Closed in the default model.

7. SP0627
   10 ubiquinone-8 [cytosol] + 2 plastoquinone-9 [cytosol] -> 2 plastoquinol-1 [cytosol] + O2 [cytosol] + 8 H+ [extra_organism]
   Genes: SPLC1_S040420 Closed in the default model.

8. SP0628
   11 ubiquinone-8 [cytosol] + 2 plastoquinone-9 [cytosol] -> 2 plastoquinol-1 [cytosol] + O2 [cytosol] + 8 H+ [extra_organism]
   Genes: SPLC1_S205370 Closed in the default model.

9. SP0629
   12 ubiquinone-8 [cytosol] + 2 plastoquinone-9 [cytosol] -> 2 plastoquinol-1 [cytosol] + O2 [cytosol] + 8 H+ [extra_organism]
   Genes: SPLC1_S205360 Closed in the default model.

10. SP0630
   13 ubiquinone-8 [cytosol] + 2 plastoquinone-9 [cytosol] -> 2 plastoquinol-1 [cytosol] + O2 [cytosol] + 8 H+ [extra_organism]
   Genes: SPLC1_S410810 Closed in the default model.

11. SP0631
   14 ubiquinone-8 [cytosol] + 2 plastoquinone-9 [cytosol] -> 2 plastoquinol-1 [cytosol] + O2 [cytosol] + 8 H+ [extra_organism]
   Genes: SPLC1_S102690 Closed in the default model.

12. SP0632
   15 ubiquinone-8 [cytosol] + 2 plastoquinone-9 [cytosol] -> 2 plastoquinol-1 [cytosol] + O2 [cytosol] + 8 H+ [extra_organism]
   Genes: SPLC1_S205340 Closed in the default model.

13. SP0633
   16 ubiquinone-8 [cytosol] + 2 plastoquinone-9 [cytosol] -> 2 plastoquinol-1 [cytosol] + O2 [cytosol] + 8 H+ [extra_organism]
   Genes: SPLC1_S102090 Closed in the default model.

14. SP0634
   17 ubiquinone-8 [cytosol] + 2 plastoquinone-9 [cytosol] -> 2 plastoquinol-1 [cytosol] + O2 [cytosol] + 8 H+ [extra_organism]
   Genes: SPLC1_S205350 Closed in the default model.

15. SP0635
   18 ubiquinone-8 [cytosol] + 2 plastoquinone-9 [cytosol] -> 2 plastoquinol-1 [cytosol] + O2 [cytosol] + 8 H+ [extra_organism]
   Genes: SPLC1_S080100 Closed in the default model.

16. SP0636
   19 ubiquinone-8 [cytosol] + 2 plastoquinone-9 [cytosol] -> 2 plastoquinol-1 [cytosol] + O2 [cytosol] + 8 H+ [extra_organism]
   Genes: SPLC1_S410800 Closed in the default model.

17. SP0637
   20 ubiquinone-8 [cytosol] + 2 plastoquinone-9 [cytosol] -> 2 plastoquinol-1 [cytosol] + O2 [cytosol] + 8 H+ [extra_organism]
   Genes: SPLC1_S510440 Closed in the default model.

18. SP0638
   21 ubiquinone-8 [cytosol] + 2 plastoquinone-9 [cytosol] -> 2 plastoquinol-1 [cytosol] + O2 [cytosol] + 8 H+ [extra_organism]
   Genes: SPLC1_S080100 Closed in the default model.

19. SP0639
   22 ubiquinone-8 [cytosol] + 2 plastoquinone-9 [cytosol] -> 2 plastoquinol-1 [cytosol] + O2 [cytosol] + 8 H+ [extra_organism]
   Genes: unknown gene Closed in the default model.

20. SP0640
   23 ubiquinone-8 [cytosol] + 2 plastoquinone-9 [cytosol] -> 2 plastoquinol-1 [cytosol] + O2 [cytosol] + 8 H+ [extra_organism]
   Genes: SPLC1_S370350 Closed in the default model.

21. SP0641
   24 ubiquinone-8 [cytosol] + 2 plastoquinone-9 [cytosol] -> 2 plastoquinol-1 [cytosol] + O2 [cytosol] + 8 H+ [extra_organism]
   Genes: SPLC1_S270240 Closed in the default model.

22. SP0642
   25 ubiquinone-8 [cytosol] + 2 plastoquinone-9 [cytosol] -> 2 plastoquinol-1 [cytosol] + O2 [cytosol] + 8 H+ [extra_organism]
   Genes: SPLC1_S051460 Closed in the default model.

23. SP0643
   26 ubiquinone-8 [cytosol] + 2 plastoquinone-9 [cytosol] -> 2 plastoquinol-1 [cytosol] + O2 [cytosol] + 8 H+ [extra_organism]
   Genes: SPLC1_S051460 Closed in the default model.

24. SP0644
   27 ubiquinone-8 [cytosol] + 2 plastoquinone-9 [cytosol] -> 2 plastoquinol-1 [cytosol] + O2 [cytosol] + 8 H+ [extra_organism]
   Genes: SPLC1_S541690 Closed in the default model.

25. SP0645
   28 ubiquinone-8 [cytosol] + 2 plastoquinone-9 [cytosol] -> 2 plastoquinol-1 [cytosol] + O2 [cytosol] + 8 H+ [extra_organism]
   Genes: SPLC1_S190140 Closed in the default model.

26. SP0646
   29 ubiquinone-8 [cytosol] + 2 plastoquinone-9 [cytosol] -> 2 plastoquinol-1 [cytosol] + O2 [cytosol] + 8 H+ [extra_organism]
   Genes: SPLC1_S040600 Closed in the default model.

Genes: SPLC1_S102020, SPLC1_S207330, SPLC1_S501040, SPLC1_S102690, SPLC1_S010910, SPLC1_S010920, SPLC1_S040420, SPLC1_S205370, SPLC1_S205360, SPLC1_S410810, SPLC1_S205340, SPLC1_S102090, SPLC1_S205350, SPLC1_S080100, SPLC1_S410800, SPLC1_S510440, SPLC1_S370350, SPLC1_S270240, SPLC1_S051460, SPLC1_S541690, SPLC1_S190140, SPLC1_S040600

Subsystem: Photosynthesis system II